filtered-Reactions.tbl (DriesClose/Validation-PaRMMoSaHN): 5-aminoimidazole ribonucleotide biosynthesis I
Organism: an organism or community that the file does not name
5 reactions and 5 genes.

1. 5-phosphoribosylamine:diphosphate phospho-alpha-D-ribosyltransferase (glutamate-amidating), EC 2.4.2.14
   H2O + L-Glutamine + PRPP => H+ + L-Glutamate + PPi + 5-Phosphoribosylamine  (cytosol)
   Genes: OCPOBL_18950
   KEGG R01072; MetaNetX MNXR100287

2. 5-Phospho-D-ribosylamine:glycine ligase (ADP-forming), EC 6.3.4.13, 6.3.1.3
   ATP + Glycine + 5-Phosphoribosylamine => H+ + ADP + Phosphate + GAR  (cytosol)
   Genes: OCPOBL_12060
   KEGG R04144; MetaNetX MNXR103139

3. 10-Formyltetrahydrofolate:5'-phosphoribosylglycinamide formyltransferase, EC 2.1.2.2
   10-Formyltetrahydrofolate + GAR <=> H+ + Tetrahydrofolate + N-Formyl-GAR  (cytosol)
   Genes: OCPOBL_12065
   KEGG R04325; MetaNetX MNXR99623

4. 5'-Phosphoribosylformylglycinamide:L-glutamine amido-ligase (ADP-forming), EC 6.3.5.3
   H2O + ATP + L-Glutamine + N-Formyl-GAR => H+ + ADP + Phosphate + L-Glutamate + 5'-Phosphoribosylformylglycinamidine  (cytosol)
   Genes: OCPOBL_28050
   MetaNetX MNXR108904

5. 2-(Formamido)-N1-(5-phosphoribosyl)acetamidine cyclo-ligase (ADP-forming), EC 6.3.3.1
   ATP + 5'-Phosphoribosylformylglycinamidine => H+ + ADP + Phosphate + AIR  (cytosol)
   Genes: OCPOBL_12070
   MetaNetX MNXR108734

Genes: OCPOBL_18950, OCPOBL_12060, OCPOBL_12070, OCPOBL_12065, OCPOBL_28050